1262848.0 (lanl/friendlyNets): genome-scale metabolic model of Clostridium sp. CAG:964
File 1262848.0.xml in the GitHub repository lanl/friendlyNets.

The model has 796 reactions, 806 metabolites and 459 genes. Metabolites by compartment: cytosol 736, extracellular space 70.
The model file names no subsystems; reactions are grouped by the subsystem or pathway that their identifiers have in BiGG, VMH, KEGG or MetaCyc, so a group may be only a fragment of its pathway.

Subsystems (reactions, genes):
- Reactions with no subsystem: 181, 153
- Transport: 80, 41
- Exchange and demand reactions: 73, 0
- Purine metabolism: 48, 32
- Pyrimidine metabolism: 28, 24
- Fatty acid biosynthesis: 23, 10
- Phenylalanine, tyrosine and tryptophan biosynthesis: 18, 16
- Glycine, serine and threonine metabolism: 16, 14
- Porphyrin and chlorophyll metabolism: 16, 7
- Arginine and proline metabolism: 15, 13
- Cysteine and methionine metabolism: 14, 15
- Alanine, aspartate and glutamate metabolism: 13, 19
- Nicotinate and nicotinamide metabolism: 13, 10
- Terpenoid backbone biosynthesis: 13, 6
- Pantothenate and CoA biosynthesis: 12, 7
- Glycolysis / Gluconeogenesis: 11, 15
- Valine, leucine and isoleucine biosynthesis: 11, 9
- Ubiquinone and other terpenoid-quinone biosynthesis: 11, 3
- Histidine metabolism: 10, 11
- biotin biosynthesis I: 10, 4
- Riboflavin metabolism: 9, 5
- Amino sugar and nucleotide sugar metabolism: 9, 9
- Lysine biosynthesis: 9, 6
- Starch and sucrose metabolism: 8, 7
- Thiamine metabolism: 8, 6
- One carbon pool by folate: 8, 6
- Citrate cycle (TCA cycle): 7, 10
- Pyruvate metabolism: 7, 7
- Peptidoglycan biosynthesis: 6, 5
- Pentose phosphate pathway: 6, 5
- Vitamin B6 metabolism: 6, 5
- Propanoate metabolism: 5, 7
- Galactose metabolism: 5, 6
- Biotin metabolism: 5, 1
- Methane metabolism: 4, 4
- Phenylalanine metabolism: 4, 7
- Valine, leucine and isoleucine degradation: 4, 2
- Fructose and mannose metabolism: 3, 4
- Glycerophospholipid metabolism: 3, 1
- D-Glutamine and D-glutamate metabolism: 3, 3
- superpathway of chorismate metabolism: 3, 0
- ubiquinol-8 biosynthesis (eukaryotic): 3, 0
- glycine biosynthesis II: 3, 0
- Lysine degradation: 2, 1
- Streptomycin biosynthesis: 2, 2
- Sulfur metabolism: 2, 4
- Carbon fixation in photosynthetic organisms: 2, 3
- Glyoxylate and dicarboxylate metabolism: 2, 4
- Pentose and glucuronate interconversions: 2, 2
- Nitrogen metabolism: 2, 1
- adenosylcobalamin biosynthesis II (aerobic): 2, 1
- D-Alanine metabolism: 2, 2
- beta-Alanine metabolism: 2, 2
- Tryptophan metabolism: 2, 1
- Folate biosynthesis: 2, 1
- thiazole biosynthesis II (aerobic bacteria): 2, 2
- S-adenosyl-L-methionine cycle I: 1, 1
- (aminomethyl)phosphonate degradation: 1, 1
- Taurine and hypotaurine metabolism: 1, 1
- L-lysine biosynthesis I: 1, 1
- Aminobenzoate degradation: 1, 1
- Aminoacyl-tRNA biosynthesis: 1, 1
- rubber biosynthesis: 1, 1
- Butanoate metabolism: 1, 1
- glycerol degradation V: 1, 1
- Glutathione metabolism: 1, 2
- superpathway of methylglyoxal degradation: 1, 1
- Glycerolipid metabolism: 1, 2
- Styrene degradation: 1, 1
- Lipopolysaccharide biosynthesis: 1, 1
- 9-decynoate biosynthesis: 1, 1
- sedoheptulose bisphosphate bypass: 1, 2
- thiamine diphosphate biosynthesis I (E. coli): 1, 1
- thiazole biosynthesis I (facultative anaerobic bacteria): 1, 1
- methylerythritol phosphate pathway I: 1, 1
- glycogen degradation I: 1, 1
- L-lysine degradation VII: 1, 0
- poly(ribitol phosphate) wall teichoic acid biosynthesis I (B. subtilis): 1, 0
- enterobacterial common antigen biosynthesis: 1, 0
- trehalose biosynthesis I: 1, 0
- mixed acid fermentation: 1, 0
- ATP biosynthesis: 1, 0

Biomass reaction biomass: 0.00719528 Siroheme + 0.00719528 Mn2+ + 0.0251172 Phosphatidylglycerol dioctadecanoyl + 0.00309563 Stearoyllipoteichoic acid (n=24), linked, unsubstituted + 0.00309563 Stearoyllipoteichoic acid (n=24), linked, glucose substituted + 0.0251172 phosphatidylethanolamine dioctadecanoyl + 0.00719528 Heme + 0.0251172 Stearoylcardiolipin (B. subtilis) + 0.00309563 Stearoyllipoteichoic acid (n=24), linked, N-acetyl-D-glucosamine + 0.00309563 tcam + 0.00719528 Ca2+ + 0.00719528 K+ + 0.00719528 Menaquinone 8 + 0.00309563 Stearoyllipoteichoic acid (n=24), linked, D-alanine substituted + 0.00719528 2-Demethylmenaquinone 8 + 0.0116907 dGTP + 0.00719528 S-Adenosyl-L-methionine + 0.409331 Glycine + 0.176189 L-Phenylalanine + RNA transcription + Protein biosynthesis + 0.161028 L-Proline + 0.00719528 Calomide + 0.00719528 Tetrahydrofolate + 0.00719528 FAD + 0.0544956 L-Tryptophan + 0.0151845 TTP + 0.0424026 GTP + 0.00309563 glycerol teichoic acid (n=45), linked, unsubstituted + 0.11104 L-Tyrosine + 0.186842 L-Threonine + 0.267561 L-Alanine + 0.00719528 Sulfate + 0.0261242 CTP + 0.261005 L-Glutamine + 41.2914 ATP + 0.00719528 NADP + 0.056954 L-Cysteine + 0.00719528 Fe2+ + 0.00719528 BIOT + 0.193398 L-Arginine + 0.00719528 Putrescine + 0.34746 L-Leucine + 0.00719528 UDP-N-acetylglucosamine + 0.00719528 CoA + 0.00719528 ACP + 0.00719528 Spermidine + 0.148326 L-Aspartate + 0.00719528 TPP + 0.00309563 glycerol teichoic acid (n=45), linked, D-ala substituted + 0.00719528 Mg + 0.00309563 Bactoprenyl diphosphate + 0.00719528 NAD + DNA replication + 0.261005 L-Glutamate + 0.00309563 Peptidoglycan polymer (n subunits) + 0.0151845 dATP + 0.00719528 FMN + 0.216753 L-Serine + 0.00719528 GSH + 0.00719528 Zn2+ + 0.307716 L-Valine + 0.148326 L-Asparagine + 41.257 H+ + 0.0819482 L-Histidine + 0.113498 L-Methionine + 0.00719528 Cl- + 0.0116907 dCTP + 0.00719528 Riboflavin + 0.270429 L-Isoleucine + 0.0282247 UTP + 0.00719528 5-Methyltetrahydrofolate + 0.00719528 fe3 + 0.323695 L-Lysine + 0.00719528 10-Formyltetrahydrofolate + 0.00309563 glycerol teichoic acid (n=45), linked, glucose substituted + 0.00719528 Ubiquinone-8 + 0.00719528 Co2+ + 0.00719528 Cu2+ + 0.00719528 Pyridoxal phosphate => 0.00719528 apo-ACP + 0.00719528 Dimethylbenzimidazole + Biomass + 0.00719528 Cobinamide + 41.2498 Phosphate + 41.257 ADP + 0.0123825 Peptidoglycan polymer (n-1 subunits) + 45.354 H2O + 0.184897 PPi